EMBL GEMs Eggerthella lenta DSM 2243: Glycerophospholipid metabolism
Organism: Eggerthella lenta DSM 2243
104 reactions and 12 genes.
The model file names no subsystems; reactions are grouped by the subsystem or pathway that their identifiers have in BiGG, VMH, KEGG or MetaCyc, so a group may be only a fragment of its pathway.

reaction | equation | compartment | EC | gene rule | PMID
ACPPAT120: Acyl-(acyl carrier protein):phosphate acyltransferase (C12:0) | Dodecanoyl-ACP (n-C12:0ACP) + H+ + Phosphate -> Acyl carrier protein + Dodecanoly-phosphate (n-C12:0) | cytosol | - | WP_009608356.1 | -
APG3PAT120: Acyl-phosphate:glycerol-3-phosphate acyltransferase (C12:0) | Dodecanoly-phosphate (n-C12:0) + Glycerol 3-phosphate -> 1-dodecanoyl-sn-glycerol 3-phosphate + H+ + Phosphate | cytosol | - | plsY [WP_009304534_1] | -
AGPAT120: 1-tetradecanoyl-sn-glycerol 3-phosphate O-acyltransferase (n-C12:0) | 1-dodecanoyl-sn-glycerol 3-phosphate + Dodecanoyl-ACP (n-C12:0ACP) -> Acyl carrier protein + 1,2-didodecanoyl-sn-glycerol 3-phosphate | cytosol | 2.3.1.51 | - | -
DASYN120: CDP-diacylglycerol synthetase (n-C12:0) | CTP + H+ + 1,2-didodecanoyl-sn-glycerol 3-phosphate -> CDP-1,2-didodecanoylglycerol + Diphosphate | cytosol | 2.7.7.41 | LUA64_RS08465 [WP_009307205_1] or WP_015761206.1 | -
PGSA120: Phosphatidylglycerol synthase (n-C12:0) | CDP-1,2-didodecanoylglycerol + Glycerol 3-phosphate -> CMP + H+ + Phosphatidylglycerophosphate (didodecanoyl, n-C12:0) | cytosol | 2.7.8.5 | pgsA [WP_015760675_1] | -
ACPPAT140: Acyl-(acyl carrier protein):phosphate acyltransferase (C14:0) | H+ + Myristoyl-ACP (n-C14:0ACP) + Phosphate -> Acyl carrier protein + Tetradecanoyl-phosphate (n-C14:0) | cytosol | - | WP_009608356.1 | -
APG3PAT140: Acyl-phosphate:glycerol-3-phosphate acyltransferase (C14:0) | Glycerol 3-phosphate + Tetradecanoyl-phosphate (n-C14:0) -> 1-tetradecanoyl-sn-glycerol 3-phosphate + H+ + Phosphate | cytosol | - | plsY [WP_009304534_1] | -
AGPAT140: 1-tetradecanoyl-sn-glycerol 3-phosphate O-acyltransferase (n-C14:0) | 1-tetradecanoyl-sn-glycerol 3-phosphate + Myristoyl-ACP (n-C14:0ACP) -> Acyl carrier protein + 1,2-ditetradecanoyl-sn-glycerol 3-phosphate | cytosol | 2.3.1.51 | - | -
DASYN140: CDP-diacylglycerol synthetase (n-C14:0) | CTP + H+ + 1,2-ditetradecanoyl-sn-glycerol 3-phosphate -> CDP-1,2-ditetradecanoylglycerol + Diphosphate | cytosol | 2.7.7.41 | LUA64_RS08465 [WP_009307205_1] or WP_015761206.1 | -
PGSA140: Phosphatidylglycerol synthase (n-C14:0) | CDP-1,2-ditetradecanoylglycerol + Glycerol 3-phosphate -> CMP + H+ + Phosphatidylglycerophosphate (ditetradecanoyl, n-C14:0) | cytosol | - | pgsA [WP_015760675_1] | -
ACPPAT141: Acyl-(acyl carrier protein):phosphate acyltransferase (C14:1) | H+ + Phosphate + Cis-tetradec-7-enoyl-[acyl-carrier protein] (n-C14:1) -> Acyl carrier protein + Tetradecanoyl-phosphate (n-C14:1) | cytosol | - | WP_009608356.1 | -
APG3PAT141: Acyl-phosphate:glycerol-3-phosphate acyltransferase (C14:1) | Glycerol 3-phosphate + Tetradecanoyl-phosphate (n-C14:1) -> 1-tetradec-7-enoyl-sn-glycerol 3-phosphate + H+ + Phosphate | cytosol | - | plsY [WP_009304534_1] | -
AGPAT141: 1-tetradec-7-enoyl-sn-glycerol 3-phosphate O-acyltransferase (n-C14:1) | 1-tetradec-7-enoyl-sn-glycerol 3-phosphate + Cis-tetradec-7-enoyl-[acyl-carrier protein] (n-C14:1) -> Acyl carrier protein + 1,2-ditetradec-7-enoyl-sn-glycerol 3-phosphate | cytosol | 2.3.1.51 | - | -
DASYN141: CDP-diacylglycerol synthetase (n-C14:1) | CTP + H+ + 1,2-ditetradec-7-enoyl-sn-glycerol 3-phosphate -> CDP-1,2-ditetradec-7-enoylglycerol + Diphosphate | cytosol | 2.7.7.41 | WP_015761206.1 | -
PGSA141: Phosphatidylglycerol synthase (n-C14:1) | CDP-1,2-ditetradec-7-enoylglycerol + Glycerol 3-phosphate -> CMP + H+ + Phosphatidylglycerophosphate (ditetradec-7-enoyl, n-C14:1) | cytosol | - | - | -
APH141: Acylphosphatase (C14:1) | H2O + Tetradecanoyl-phosphate (n-C14:1) -> 2 H+ + Phosphate + Tetradecenoate (n-C14:1) | cytosol | - | - | -
2AGPEAT141: 2-acyl-glycerophospho-ethanolamine acyltransferase (n-C14:1) | 2-Acyl-sn-glycero-3-phosphoethanolamine (n-C14:1) + ATP + Tetradecenoate (n-C14:1) -> AMP + Phosphatidylethanolamine (ditetradec-7-enoyl, n-C14:1) + Diphosphate | cytosol | - | WP_009306847.1 | -
2AGPGAT141: 2-acyl-glycerophospho-glycerol acyltransferase (n-C14:1) | 2-Acyl-sn-glycero-3-phosphoglycerol (n-C14:1) + ATP + Tetradecenoate (n-C14:1) -> AMP + Phosphatidylglycerol (ditetradec-7-enoyl, n-C14:1) + Diphosphate | cytosol | - | WP_009306847.1 | -
ACPPAT160: Acyl-(acyl carrier protein):phosphate acyltransferase (C16:0) | H+ + Palmitoyl-ACP (n-C16:0ACP) + Phosphate -> Acyl carrier protein + Hexadecanoyl-phosphate (n-C16:0) | cytosol | - | WP_009608356.1 | -
APG3PAT160: Acyl-phosphate:glycerol-3-phosphate acyltransferase (C16:0) | Glycerol 3-phosphate + Hexadecanoyl-phosphate (n-C16:0) -> 1-hexadecanoyl-sn-glycerol 3-phosphate + H+ + Phosphate | cytosol | - | plsY [WP_009304534_1] | -
AGPAT160: 1-hexadecanoyl-sn-glycerol 3-phosphate O-acyltransferase (n-C16:0) | 1-hexadecanoyl-sn-glycerol 3-phosphate + Palmitoyl-ACP (n-C16:0ACP) -> Acyl carrier protein + 1,2-dihexadecanoyl-sn-glycerol 3-phosphate | cytosol | 2.3.1.51 | - | -
DASYN160: CDP-diacylglycerol synthetase (n-C16:0) | CTP + H+ + 1,2-dihexadecanoyl-sn-glycerol 3-phosphate -> CDP-1,2-dihexadecanoylglycerol + Diphosphate | cytosol | 2.7.7.41 | LUA64_RS08465 [WP_009307205_1] or WP_015761206.1 | -
PGSA160: Phosphatidylglycerol synthase (n-C16:0) | CDP-1,2-dihexadecanoylglycerol + Glycerol 3-phosphate -> CMP + H+ + Phosphatidylglycerophosphate (dihexadecanoyl, n-C16:0) | cytosol | 2.7.8.5 | LUA64_RS07395 [WP_009306984_1] or pgsA [WP_015760675_1] | -
PSSA160: Phosphatidylserine syntase (n-C16:0) | CDP-1,2-dihexadecanoylglycerol + L-Serine -> CMP + H+ + Phosphatidylserine (dihexadecanoyl, n-C16:0) | cytosol | 2.7.8.8 | - | -
PSD160: Phosphatidylserine decarboxylase (n-C16:0) | H+ + Phosphatidylserine (dihexadecanoyl, n-C16:0) -> CO2 + Phosphatidylethanolamine (dihexadecanoyl, n-C16:0) | cytosol | 4.1.1.65 | - | -
ACPPAT161: Acyl-(acyl carrier protein):phosphate acyltransferase (C16:1) | H+ + Cis-hexadec-9-enoyl-[acyl-carrier protein] (n-C16:1) + Phosphate -> Acyl carrier protein + Hexadecanoyl-phosphate (n-C16:1) | cytosol | - | WP_009608356.1 | -
APG3PAT161: Acyl-phosphate:glycerol-3-phosphate acyltransferase (C16:1) | Glycerol 3-phosphate + Hexadecanoyl-phosphate (n-C16:1) -> 1-hexadec-9-enoyl-sn-glycerol 3-phosphate + H+ + Phosphate | cytosol | - | plsY [WP_009304534_1] | -
AGPAT161: 1-hexadec-7-enoyl-sn-glycerol 3-phosphate O-acyltransferase (n-C16:1) | 1-hexadec-9-enoyl-sn-glycerol 3-phosphate + Cis-hexadec-9-enoyl-[acyl-carrier protein] (n-C16:1) -> Acyl carrier protein + 1,2-dihexadec-9-enoyl-sn-glycerol 3-phosphate | cytosol | 2.3.1.51 | - | -
DASYN161: CDP-diacylglycerol synthetase (n-C16:1) | CTP + H+ + 1,2-dihexadec-9-enoyl-sn-glycerol 3-phosphate -> CDP-1,2-dihexadec-9-enoylglycerol + Diphosphate | cytosol | 2.7.7.41 | LUA64_RS08465 [WP_009307205_1] or WP_015761206.1 | -
PGSA161: Phosphatidylglycerol synthase (n-C16:1) | CDP-1,2-dihexadec-9-enoylglycerol + Glycerol 3-phosphate -> CMP + H+ + Phosphatidylglycerophosphate (dihexadec-9-enoyl, n-C16:1) | cytosol | 2.7.8.5 | pgsA [WP_015760675_1] | -
ACPPAT180: Acyl-(acyl carrier protein):phosphate acyltransferase (C18:0) | H+ + Octadecanoyl-ACP (n-C18:0ACP) + Phosphate -> Acyl carrier protein + Octadecanoyl-phosphate (n-C18:0) | cytosol | - | WP_009608356.1 | -
APG3PAT180: Acyl-phosphate:glycerol-3-phosphate acyltransferase (C18:0) | Glycerol 3-phosphate + Octadecanoyl-phosphate (n-C18:0) -> 1-octadecanoyl-sn-glycerol 3-phosphate + H+ + Phosphate | cytosol | - | plsY [WP_009304534_1] | -
AGPAT180: 1-octadecanoyl-sn-glycerol 3-phosphate O-acyltransferase (n-C18:0) | 1-octadecanoyl-sn-glycerol 3-phosphate + Octadecanoyl-ACP (n-C18:0ACP) -> Acyl carrier protein + 1,2-dioctadecanoyl-sn-glycerol 3-phosphate | cytosol | 2.3.1.51 | - | -
DASYN180: CDP-diacylglycerol synthetase (n-C18:0) | CTP + H+ + 1,2-dioctadecanoyl-sn-glycerol 3-phosphate -> CDP-1,2-dioctadecanoylglycerol + Diphosphate | cytosol | 2.7.7.41 | LUA64_RS08465 [WP_009307205_1] or WP_015761206.1 | -
PGSA180: Phosphatidylglycerol synthase (n-C18:0) | CDP-1,2-dioctadecanoylglycerol + Glycerol 3-phosphate -> CMP + H+ + Phosphatidylglycerophosphate (dioctadecanoyl, n-C18:0) | cytosol | 2.7.8.5 | pgsA [WP_015760675_1] | -
PSSA180: Phosphatidylserine syntase (n-C18:0) | CDP-1,2-dioctadecanoylglycerol + L-Serine -> CMP + H+ + Phosphatidylserine (dioctadecanoyl, n-C18:0) | cytosol | 2.7.8.8 | - | -
PSD180: Phosphatidylserine decarboxylase (n-C18:0) | H+ + Phosphatidylserine (dioctadecanoyl, n-C18:0) -> CO2 + Phosphatidylethanolamine (dioctadecanoyl, n-C18:0) | cytosol | 4.1.1.65 | - | -
ACPPAT181: Acyl-(acyl carrier protein):phosphate acyltransferase (C18:1) | H+ + Cis-octadec-11-enoyl-[acyl-carrier protein] (n-C18:1) + Phosphate -> Acyl carrier protein + Octadecanoyl-phosphate (n-C18:1) | cytosol | - | WP_009608356.1 | -
APG3PAT181: Acyl-phosphate:glycerol-3-phosphate acyltransferase (C18:1) | Glycerol 3-phosphate + Octadecanoyl-phosphate (n-C18:1) -> 1-octadec-11-enoyl-sn-glycerol 3-phosphate + H+ + Phosphate | cytosol | - | plsY [WP_009304534_1] | -
AGPAT181: 1-octadec-7-enoyl-sn-glycerol 3-phosphate O-acyltransferase (n-C18:1) | 1-octadec-11-enoyl-sn-glycerol 3-phosphate + Cis-octadec-11-enoyl-[acyl-carrier protein] (n-C18:1) -> Acyl carrier protein + 1,2-dioctadec-11-enoyl-sn-glycerol 3-phosphate | cytosol | 2.3.1.51 | - | -
DASYN181: CDP-diacylglycerol synthetase (n-C18:1) | CTP + H+ + 1,2-dioctadec-11-enoyl-sn-glycerol 3-phosphate -> CDP-1,2-dioctadec-11-enoylglycerol + Diphosphate | cytosol | 2.7.7.41 | LUA64_RS08465 [WP_009307205_1] or WP_015761206.1 | -
PGSA181: Phosphatidylglycerol synthase (n-C18:1) | CDP-1,2-dioctadec-11-enoylglycerol + Glycerol 3-phosphate -> CMP + H+ + Phosphatidylglycerophosphate (dioctadec-11-enoyl, n-C18:1) | cytosol | 2.7.8.5 | pgsA [WP_015760675_1] | -
ALR4x: Aldose reductase (acetol) | Acetol + H+ + NADH -> (R)-Propane-1,2-diol + NAD+ | cytosol | - | - | -
DAGK120: Diacylglycerol kinase (n-C12:0) | 1,2-Diacyl-sn-glycerol (didodecanoyl, n-C12:0) + ATP -> ADP + H+ + 1,2-didodecanoyl-sn-glycerol 3-phosphate | cytosol | - | WP_015760689.1 | -
DAGK140: Diacylglycerol kinase (n-C14:0) | 1,2-Diacyl-sn-glycerol (ditetradecanoyl, n-C14:0) + ATP -> ADP + H+ + 1,2-ditetradecanoyl-sn-glycerol 3-phosphate | cytosol | - | WP_015760689.1 | -
DAGK141: Diacylglycerol kinase (n-C14:1) | 1,2-Diacyl-sn-glycerol (ditetradec-7-enoyl, n-C14:1) + ATP -> ADP + H+ + 1,2-ditetradec-7-enoyl-sn-glycerol 3-phosphate | cytosol | - | WP_015760689.1 | -
DAGK161: Diacylglycerol kinase (n-C16:1) | 1,2-Diacyl-sn-glycerol (dihexadec-9-enoyl, n-C16:1) + ATP -> ADP + H+ + 1,2-dihexadec-9-enoyl-sn-glycerol 3-phosphate | cytosol | - | WP_015760689.1 | -
DAGK181: Diacylglycerol kinase (n-C18:1) | 1,2-Diacyl-sn-glycerol (dioctadec-11-enoyl, n-C18:1) + ATP -> ADP + H+ + 1,2-dioctadec-11-enoyl-sn-glycerol 3-phosphate | cytosol | - | WP_015760689.1 | -
LPLIPAL2E160: Lysophospholipase L2 (2-acylglycerophosphoethanolamine, n-C16:0) | 2-Acyl-sn-glycero-3-phosphoethanolamine (n-C16:0) + H2O -> Sn-Glycero-3-phosphoethanolamine + H+ + Hexadecanoate (n-C16:0) | cytosol | 3.1.1.5 | LUA64_RS12320 [WP_015761340_1] | -
GPDDA2: Glycerophosphodiester phosphodiesterase (Glycerophosphoethanolamine) | Sn-Glycero-3-phosphoethanolamine + H2O -> Ethanolamine + Glycerol 3-phosphate + H+ | cytosol | 3.1.4.46 | WP_009306756.1 | -
G3PAT120: Glycerol-3-phosphate acyltransferase (C12:0) | Dodecanoyl-ACP (n-C12:0ACP) + Glycerol 3-phosphate -> 1-dodecanoyl-sn-glycerol 3-phosphate + Acyl carrier protein | cytosol | 2.3.1.15 | WP_009608356.1 | -
G3PAT140: Glycerol-3-phosphate acyltransferase (C14:0) | Glycerol 3-phosphate + Myristoyl-ACP (n-C14:0ACP) -> 1-tetradecanoyl-sn-glycerol 3-phosphate + Acyl carrier protein | cytosol | 2.3.1.15 | WP_009608356.1 | -
G3PAT160: Glycerol-3-phosphate acyltransferase (C16:0) | Glycerol 3-phosphate + Palmitoyl-ACP (n-C16:0ACP) -> 1-hexadecanoyl-sn-glycerol 3-phosphate + Acyl carrier protein | cytosol | 2.3.1.15 | WP_009608356.1 | -
G3PAT161: Glycerol-3-phosphate acyltransferase (C16:1) | Glycerol 3-phosphate + Cis-hexadec-9-enoyl-[acyl-carrier protein] (n-C16:1) -> 1-hexadec-9-enoyl-sn-glycerol 3-phosphate + Acyl carrier protein | cytosol | 2.3.1.15 | WP_009608356.1 | -
G3PAT180: Glycerol-3-phosphate acyltransferase (C18:0) | Glycerol 3-phosphate + Octadecanoyl-ACP (n-C18:0ACP) -> 1-octadecanoyl-sn-glycerol 3-phosphate + Acyl carrier protein | cytosol | 2.3.1.15 | WP_009608356.1 | -
G3PAT181: Glycerol-3-phosphate acyltransferase (C18:1) | Glycerol 3-phosphate + Cis-octadec-11-enoyl-[acyl-carrier protein] (n-C18:1) -> 1-octadec-11-enoyl-sn-glycerol 3-phosphate + Acyl carrier protein | cytosol | 2.3.1.15 | WP_009608356.1 | -
G3PD1: Glycerol-3-phosphate dehydrogenase (NAD) | Glycerol 3-phosphate + NAD+ <-> Dihydroxyacetone phosphate + H+ + NADH | cytosol | 1.1.1.94 | LUA64_RS05810 [WP_009608397_1] or WP_015760535.1 | -
2AGPEAT160: 2-acyl-glycerophospho-ethanolamine acyltransferase (n-C16:0) | 2-Acyl-sn-glycero-3-phosphoethanolamine (n-C16:0) + ATP + Hexadecanoate (n-C16:0) -> AMP + Phosphatidylethanolamine (dihexadecanoyl, n-C16:0) + Diphosphate | cytosol | 2.3.1.40 | WP_009306847.1 | -
2AGPGAT160: 2-acyl-glycerophospho-glycerol acyltransferase (n-C16:0) | 2-Acyl-sn-glycero-3-phosphoglycerol (n-C16:0) + ATP + Hexadecanoate (n-C16:0) -> AMP + Phosphatidylglycerol (dihexadecanoyl, n-C16:0) + Diphosphate | cytosol | - | WP_009306847.1 | -
LPLIPAL2E180: Lysophospholipase L2 (2-acylglycerophosphoethanolamine, n-C18:0) | 2-Acyl-sn-glycero-3-phosphoethanolamine (n-C18:0) + H2O -> Sn-Glycero-3-phosphoethanolamine + H+ + Octadecanoate (n-C18:0) | cytosol | 3.1.1.5 | LUA64_RS12320 [WP_015761340_1] | -
2AGPEAT180: 2-acyl-glycerophospho-ethanolamine acyltransferase (n-C18:0) | 2-Acyl-sn-glycero-3-phosphoethanolamine (n-C18:0) + ATP + Octadecanoate (n-C18:0) -> AMP + Phosphatidylethanolamine (dioctadecanoyl, n-C18:0) + Diphosphate | cytosol | 2.3.1.40 | WP_009306847.1 | -
2AGPGAT180: 2-acyl-glycerophospho-glycerol acyltransferase (n-C18:0) | 2-Acyl-sn-glycero-3-phosphoglycerol (n-C18:0) + ATP + Octadecanoate (n-C18:0) -> AMP + Phosphatidylglycerol (dioctadecanoyl, n-C18:0) + Diphosphate | cytosol | - | WP_009306847.1 | -
LPLIPAL2G120: Lysophospholipase L2 (2-acylglycerophosphoglycerol, n-C12:0) | 2-Acyl-sn-glycero-3-phosphoglycerol (n-C12:0) + H2O -> Dodecanoate (n-C12:0) + Glycerophosphoglycerol + H+ | cytosol | - | - | -
2AGPEAT120: 2-acyl-glycerophospho-ethanolamine acyltransferase (n-C12:0) | 2-Acyl-sn-glycero-3-phosphoethanolamine (n-C12:0) + ATP + Dodecanoate (n-C12:0) -> AMP + Phosphatidylethanolamine (didodecanoyl, n-C12:0) + Diphosphate | cytosol | - | WP_009306847.1 | -
2AGPGAT120: 2-acyl-glycerophospho-glycerol acyltransferase (n-C12:0) | 2-Acyl-sn-glycero-3-phosphoglycerol (n-C12:0) + ATP + Dodecanoate (n-C12:0) -> AMP + Phosphatidylglycerol (didodecanoyl, n-C12:0) + Diphosphate | cytosol | - | WP_009306847.1 | -
GPDDA4: Glycerophosphodiester phosphodiesterase (Glycerophosphoglycerol) | Glycerophosphoglycerol + H2O -> Glycerol + Glycerol 3-phosphate + H+ | cytosol | 3.1.4.46 | WP_009306756.1 | -
LPLIPAL2G140: Lysophospholipase L2 (2-acylglycerophosphoglycerol, n-C14:0) | 2-Acyl-sn-glycero-3-phosphoglycerol (n-C14:0) + H2O -> Glycerophosphoglycerol + H+ + Tetradecanoate (n-C14:0) | cytosol | - | - | -
2AGPEAT140: 2-acyl-glycerophospho-ethanolamine acyltransferase (n-C14:0) | 2-Acyl-sn-glycero-3-phosphoethanolamine (n-C14:0) + ATP + Tetradecanoate (n-C14:0) -> AMP + Phosphatidylethanolamine (ditetradecanoyl, n-C14:0) + Diphosphate | cytosol | - | WP_009306847.1 | -
2AGPGAT140: 2-acyl-glycerophospho-glycerol acyltransferase (n-C14:0) | 2-Acyl-sn-glycero-3-phosphoglycerol (n-C14:0) + ATP + Tetradecanoate (n-C14:0) -> AMP + Phosphatidylglycerol (ditetradecanoyl, n-C14:0) + Diphosphate | cytosol | - | WP_009306847.1 | -
LPLIPAL2G141: Lysophospholipase L2 (2-acylglycerophosphoglycerol, n-C14:1) | 2-Acyl-sn-glycero-3-phosphoglycerol (n-C14:1) + H2O -> Glycerophosphoglycerol + H+ + Tetradecenoate (n-C14:1) | cytosol | - | - | -
LPLIPAL2G160: Lysophospholipase L2 (2-acylglycerophosphoglycerol, n-C16:0) | 2-Acyl-sn-glycero-3-phosphoglycerol (n-C16:0) + H2O -> Glycerophosphoglycerol + H+ + Hexadecanoate (n-C16:0) | cytosol | - | - | -
LPLIPAL2G161: Lysophospholipase L2 (2-acylglycerophosphoglycerol, n-C16:1) | 2-Acyl-sn-glycero-3-phosphoglycerol (n-C16:1) + H2O -> Glycerophosphoglycerol + H+ + Hexadecenoate (n-C16:1) | cytosol | - | - | -
2AGPEAT161: 2-acyl-glycerophospho-ethanolamine acyltransferase (n-C16:1) | 2-Acyl-sn-glycero-3-phosphoethanolamine (n-C16:1) + ATP + Hexadecenoate (n-C16:1) -> AMP + Phosphatidylethanolamine (dihexadec-9enoyl, n-C16:1) + Diphosphate | cytosol | - | WP_009306847.1 | -
2AGPGAT161: 2-acyl-glycerophospho-glycerol acyltransferase (n-C16:1) | 2-Acyl-sn-glycero-3-phosphoglycerol (n-C16:1) + ATP + Hexadecenoate (n-C16:1) -> AMP + Phosphatidylglycerol (dihexadec-9-enoyl, n-C16:1) + Diphosphate | cytosol | - | WP_009306847.1 | -
LPLIPAL2G180: Lysophospholipase L2 (2-acylglycerophosphoglycerol, n-C18:0) | 2-Acyl-sn-glycero-3-phosphoglycerol (n-C18:0) + H2O -> Glycerophosphoglycerol + H+ + Octadecanoate (n-C18:0) | cytosol | - | - | -
LPLIPAL2G181: Lysophospholipase L2 (2-acylglycerophosphoglycerol, n-C18:1) | 2-Acyl-sn-glycero-3-phosphoglycerol (n-C18:1) + H2O -> Glycerophosphoglycerol + H+ + Octadecenoate (n-C18:1) | cytosol | - | - | -
2AGPEAT181: 2-acyl-glycerophospho-ethanolamine acyltransferase (n-C18:1) | 2-Acyl-sn-glycero-3-phosphoethanolamine (n-C18:1) + ATP + Octadecenoate (n-C18:1) -> AMP + Phosphatidylethanolamine (dioctadec-11-enoyl, n-C18:1) + Diphosphate | cytosol | - | WP_009306847.1 | -
2AGPGAT181: 2-acyl-glycerophospho-glycerol acyltransferase (n-C18:1) | 2-Acyl-sn-glycero-3-phosphoglycerol (n-C18:1) + ATP + Octadecenoate (n-C18:1) -> AMP + Phosphatidylglycerol (dioctadec-11-enoyl, n-C18:1) + Diphosphate | cytosol | - | WP_009306847.1 | -
PAPA120pp: Phosphatidate phosphatase (periplasmic, n-C12:0) | H2O + 1,2-didodecanoyl-sn-glycerol 3-phosphate -> 1,2-Diacyl-sn-glycerol (didodecanoyl, n-C12:0) + Phosphate | periplasm | - | - | -
PAPA140pp: Phosphatidate phosphatase (periplasmic, n-C14:0) | H2O + 1,2-ditetradecanoyl-sn-glycerol 3-phosphate -> 1,2-Diacyl-sn-glycerol (ditetradecanoyl, n-C14:0) + Phosphate | periplasm | - | - | -
PAPA141pp: Phosphatidate phosphatase (periplasmic, n-C14:1) | H2O + 1,2-ditetradec-7-enoyl-sn-glycerol 3-phosphate -> 1,2-Diacyl-sn-glycerol (ditetradec-7-enoyl, n-C14:1) + Phosphate | periplasm | - | - | -
PAPA161pp: Phosphatidate phosphatase (periplasmic, n-C16:1) | H2O + 1,2-dihexadec-9-enoyl-sn-glycerol 3-phosphate -> 1,2-Diacyl-sn-glycerol (dihexadec-9-enoyl, n-C16:1) + Phosphate | periplasm | - | - | -
PAPA181pp: Phosphatidate phosphatase (periplasmic, n-C18:1) | H2O + 1,2-dioctadec-11-enoyl-sn-glycerol 3-phosphate -> 1,2-Diacyl-sn-glycerol (dioctadec-11-enoyl, n-C18:1) + Phosphate | periplasm | - | - | -
PGPP120pp: Phosphatidylglycerol phosphate phosphatase (periplasm, n-C14:0) | H2O + Phosphatidylglycerophosphate (didodecanoyl, n-C12:0) -> Phosphatidylglycerol (didodecanoyl, n-C12:0) + Phosphate | periplasm | 3.1.3.27 | - | -
PLIPA1G120pp: Phospholipase A1 (phosphatidylglycerol, n-C12:0) (periplasm) | H2O + Phosphatidylglycerol (didodecanoyl, n-C12:0) -> 2-Acyl-sn-glycero-3-phosphoglycerol (n-C12:0) + Dodecanoate (n-C12:0) + H+ | periplasm | - | - | -
PGPP140pp: Phosphatidylglycerol phosphate phosphatase (periplasm, n-C14:0) | H2O + Phosphatidylglycerophosphate (ditetradecanoyl, n-C14:0) -> Phosphatidylglycerol (ditetradecanoyl, n-C14:0) + Phosphate | periplasm | - | - | -
PLIPA1G140pp: Phospholipase A1 (phosphatidylglycerol, n-C14:0) (periplasm) | H2O + Phosphatidylglycerol (ditetradecanoyl, n-C14:0) -> 2-Acyl-sn-glycero-3-phosphoglycerol (n-C14:0) + H+ + Tetradecanoate (n-C14:0) | periplasm | - | - | -
PGPP141pp: Phosphatidylglycerol phosphate phosphatase (periplasm, n-C14:1) | H2O + Phosphatidylglycerophosphate (ditetradec-7-enoyl, n-C14:1) -> Phosphatidylglycerol (ditetradec-7-enoyl, n-C14:1) + Phosphate | periplasm | - | - | -
PLIPA1G141pp: Phospholipase A1 (phosphatidylglycerol, n-C14:1) (periplasm) | H2O + Phosphatidylglycerol (ditetradec-7-enoyl, n-C14:1) -> 2-Acyl-sn-glycero-3-phosphoglycerol (n-C14:1) + H+ + Tetradecenoate (n-C14:1) | periplasm | - | - | -
PGPP160pp: Phosphatidylglycerol phosphate phosphatase (periplasm, n-C16:0) | H2O + Phosphatidylglycerophosphate (dihexadecanoyl, n-C16:0) -> Phosphatidylglycerol (dihexadecanoyl, n-C16:0) + Phosphate | periplasm | 3.1.3.27 | - | -
PLIPA1G160pp: Phospholipase A1 (phosphatidylglycerol, n-C16:0) (periplasm) | H2O + Phosphatidylglycerol (dihexadecanoyl, n-C16:0) -> 2-Acyl-sn-glycero-3-phosphoglycerol (n-C16:0) + H+ + Hexadecanoate (n-C16:0) | periplasm | - | - | -
PGPP161pp: Phosphatidylglycerol phosphate phosphatase (periplasm, n-C16:1) | H2O + Phosphatidylglycerophosphate (dihexadec-9-enoyl, n-C16:1) -> Phosphatidylglycerol (dihexadec-9-enoyl, n-C16:1) + Phosphate | periplasm | 3.1.3.27 | - | -
PLIPA1G161pp: Phospholipase A1 (phosphatidylglycerol, n-C16:1) (periplasm) | H2O + Phosphatidylglycerol (dihexadec-9-enoyl, n-C16:1) -> 2-Acyl-sn-glycero-3-phosphoglycerol (n-C16:1) + H+ + Hexadecenoate (n-C16:1) | periplasm | - | - | -
PGPP180pp: Phosphatidylglycerol phosphate phosphatase (periplasm, n-C18:0) | H2O + Phosphatidylglycerophosphate (dioctadecanoyl, n-C18:0) -> Phosphatidylglycerol (dioctadecanoyl, n-C18:0) + Phosphate | periplasm | 3.1.3.27 | - | -
PLIPA1G180pp: Phospholipase A1 (phosphatidylglycerol, n-C18:0) (periplasm) | H2O + Phosphatidylglycerol (dioctadecanoyl, n-C18:0) -> 2-Acyl-sn-glycero-3-phosphoglycerol (n-C18:0) + H+ + Octadecanoate (n-C18:0) | periplasm | - | - | -
PGPP181pp: Phosphatidylglycerol phosphate phosphatase (periplasm, n-C18:1) | H2O + Phosphatidylglycerophosphate (dioctadec-11-enoyl, n-C18:1) -> Phosphatidylglycerol (dioctadec-11-enoyl, n-C18:1) + Phosphate | periplasm | 3.1.3.27 | - | -
PLIPA1G181pp: Phospholipase A1 (phosphatidylglycerol, n-C18:1) (periplasm) | H2O + Phosphatidylglycerol (dioctadec-11-enoyl, n-C18:1) -> 2-Acyl-sn-glycero-3-phosphoglycerol (n-C18:1) + H+ + Octadecenoate (n-C18:1) | periplasm | - | - | -
PLIPA1E120pp: Phospholipase A1 (phosphatidylethanolamine, n-C12:0) (periplasm) | H2O + Phosphatidylethanolamine (didodecanoyl, n-C12:0) -> 2-Acyl-sn-glycero-3-phosphoethanolamine (n-C12:0) + Dodecanoate (n-C12:0) + H+ | periplasm | - | - | -
PLIPA1E140pp: Phospholipase A1 (phosphatidylethanolamine, n-C14:0) (periplasm) | H2O + Phosphatidylethanolamine (ditetradecanoyl, n-C14:0) -> 2-Acyl-sn-glycero-3-phosphoethanolamine (n-C14:0) + H+ + Tetradecanoate (n-C14:0) | periplasm | - | - | -
PLIPA1E141pp: Phospholipase A1 (phosphatidylethanolamine, n-C14:1) (periplasm) | H2O + Phosphatidylethanolamine (ditetradec-7-enoyl, n-C14:1) -> 2-Acyl-sn-glycero-3-phosphoethanolamine (n-C14:1) + H+ + Tetradecenoate (n-C14:1) | periplasm | - | - | -
PLIPA1E160pp: Phospholipase A1 (phosphatidylethanolamine, n-C16:0) (periplasm) | H2O + Phosphatidylethanolamine (dihexadecanoyl, n-C16:0) -> 2-Acyl-sn-glycero-3-phosphoethanolamine (n-C16:0) + H+ + Hexadecanoate (n-C16:0) | periplasm | 3.1.1.32 | - | -
PLIPA1E161pp: Phospholipase A1 (phosphatidylethanolamine, n-C16:1) (periplasm) | H2O + Phosphatidylethanolamine (dihexadec-9enoyl, n-C16:1) -> 2-Acyl-sn-glycero-3-phosphoethanolamine (n-C16:1) + H+ + Hexadecenoate (n-C16:1) | periplasm | - | - | -
PLIPA1E180pp: Phospholipase A1 (phosphatidylethanolamine, n-C18:0) (periplasm) | H2O + Phosphatidylethanolamine (dioctadecanoyl, n-C18:0) -> 2-Acyl-sn-glycero-3-phosphoethanolamine (n-C18:0) + H+ + Octadecanoate (n-C18:0) | periplasm | 3.1.1.32 | - | -
PLIPA1E181pp: Phospholipase A1 (phosphatidylethanolamine, n-C18:1) (periplasm) | H2O + Phosphatidylethanolamine (dioctadec-11-enoyl, n-C18:1) -> 2-Acyl-sn-glycero-3-phosphoethanolamine (n-C18:1) + H+ + Octadecenoate (n-C18:1) | periplasm | - | - | -

Genes: WP_009306847.1, WP_009608356.1, plsY, WP_015760689.1, LUA64_RS08465, WP_015761206.1, LUA64_RS05810, WP_015760535.1, WP_009306756.1, LUA64_RS12320, pgsA, LUA64_RS07395